De Novo Triacylglycerol Biosynthesis TG(15:0/18:2(9Z,12Z)/22:5(7Z,10Z,13Z,16Z,19Z)) (SMP0064908, PW065918)

Organism: Mus musculus
Category: Metabolite Pathway / Metabolic
Propagated by homology from SMP0017326

Summary
A triglyceride (TG, triacylglycerol, TAG, or triacylglyceride) is an ester derived from glycerol and three fatty acids. Triglycerides are the main constituents of body fat in humans and other animals, as well as vegetable fat. They are also present in the blood to enable the bidirectional transference of adipose fat and blood glucose from the liver, and are a major component of human skin oils (Wikipedia). De novo biosynthesis of triglycerides is also known as the phosphatidic acid pathway, and it is mainly associated with the liver and adipose tissue. All membrane-localized enzymes are coloured dark green in the image. First, dihydroxyacetone phosphate (or glycerone phosphate) from glycolysis is used by the cytosolic enzyme glycerol-3-phosphate dehydrogenase [NAD(+)] to synthesize sn-glycerol 3-phosphate. Second, the mitochondrial outer membrane enzyme glycerol-3-phosphate acyltransferase esterifies an acyl-group to the sn-1 position of sn-glycerol 3-phosphate to form 1-acyl-sn-glycerol 3-phosphate (lysophosphatidic acid or LPA). The next three steps are localized to the endoplasmic reticulum membrane. The enzyme 1-acyl-sn-glycerol-3-phosphate acyltransferase converts LPA into phosphatidic acid (1,2-diacyl-sn-glycerol 3-phosphate) by esterifying an acyl-group to the sn-2 position of the glycerol backbone. Next, magnesium-dependent phosphatidate phosphatase catalyzes the conversion of phosphatidic acid into diacylglycerol. Last, the enzyme diacylglycerol O-acyltransferase synthesizes triacylglycerol from diacylglycerol and a fatty acyl-CoA.

Reactions
1. NADH + Dihydroxyacetone phosphate + Hydrogen Ion => NAD + Glycerol 3-phosphate; catalysed by Glycerol-3-phosphate dehydrogenase [NAD(+)], cytoplasmic (Gpd1)
2. Pentadecanoyl-CoA + Glycerol 3-phosphate => Coenzyme A + LPA(15:0/0:0); catalysed by Glycerol-3-phosphate acyltransferase 1, mitochondrial (Gpam)
3. Transport: LPA(15:0/0:0) [Mitochondrial Outer Membrane] => LPA(15:0/0:0) [Endoplasmic Reticulum Membrane]
4. Linoleoyl-CoA + LPA(15:0/0:0) => Coenzyme A + PA(15:0/18:2(9Z,12Z)); catalysed by 1-acyl-sn-glycerol-3-phosphate acyltransferase beta (Agpat2)
5. Water + PA(15:0/18:2(9Z,12Z)) => DG(15:0/18:2(9Z,12Z)/0:0) + Phosphate; catalysed by Phosphatidate phosphatase LPIN1 (Lpin1)
6. Clupanodonoyl-CoA + DG(15:0/18:2(9Z,12Z)/0:0) => Coenzyme A + TG(15:0/18:2(9Z,12Z)/22:5(7Z,10Z,13Z,16Z,19Z)); catalysed by Diacylglycerol O-acyltransferase 1 (Dgat1)

Linked pathways
Glycolysis via Dihydroxyacetone phosphate

Proteins
Diacylglycerol O-acyltransferase 1 (Dgat1, Q9Z2A7); Glycerol-3-phosphate acyltransferase 1, mitochondrial (Gpam, Q61586); Phosphatidate phosphatase LPIN1 (Lpin1, Q91ZP3); 1-acyl-sn-glycerol-3-phosphate acyltransferase beta (Agpat2, Q8K3K7); Glycerol-3-phosphate dehydrogenase [NAD(+)], cytoplasmic (Gpd1, P13707)

Metabolites
Clupanodonoyl-CoA; Coenzyme A; DG(15:0/18:2(9Z,12Z)/0:0); Dihydroxyacetone phosphate; Glycerol 3-phosphate; Hydrogen Ion; LPA(15:0/0:0); Linoleoyl-CoA; NAD; NADH; PA(15:0/18:2(9Z,12Z)); Pentadecanoyl-CoA; Phosphate; TG(15:0/18:2(9Z,12Z)/22:5(7Z,10Z,13Z,16Z,19Z)); Water

References
PMID 8944226, PMID 3027100, PMID 3755721, PMID 3015943, PMID 11792863, PMID 11138012, PMID 16141072